One subsystem of Generated by homology with MetaCyc database (JunGeng/Microbiota-D3), a genome-scale metabolic model of Bacteroides xylanisolvens: 3 reactions and 5 genes.

reaction | equation | compartment | EC | gene rule | PMID
arginosuccinate synthetase;argininosuccinate synthase | ATP + L-aspartate + L-citrulline -> AMP + L-arginino-succinate + diphosphate + H+ | system | 6.3.4.5 | WP_141408828.1 | -
argininosuccinate lyase;argininosuccinase | L-arginino-succinate <-> L-arginine + fumarate | system | 4.3.2.1 | WP_004305025.1 | -
carbamoyl phosphate synthase;carbamoyl-phosphate synthetase;carbamoyl phosphate synthetase;glutamine-dependent carbamoyl-phosphate synthase;carbamoyl-phosphate synthase (glutamine-hydrolysing) | 2 ATP + L-glutamine + hydrogencarbonate + H2O -> 2 ADP + carbamoyl phosphate + L-glutamate + 2 H+ + phosphate | system | 6.3.5.5 | WP_117809165.1 or WP_120069181.1 or WP_141409354.1 | -

Subsystem: L-arginine biosynthesis II (acetyl cycle)